One subsystem of filtered-Reactions.tbl (DriesClose/Validation-PaRMMoSaHN), a genome-scale metabolic model of an organism or community that the file does not name: 75 reactions and 9 genes.

1. 2,5-dioxopentanoate:NADP+ 5-oxidoreductase, EC 1.2.1.3, 1.1.1.70
   H2O + NADP + 2,5-Dioxopentanoate ⇌ 2 H+ + 2-Oxoglutarate + NADPH  (cytosol)
   Genes: EGBHEG_12345

2. Ethanol:NAD+ oxidoreductase, EC 1.1.1.1
   NAD + Ethanol ⇌ H+ + NADH + Acetaldehyde  (cytosol)
   Genes: EGBHEG_02120 or EGBHEG_22150 or EGBHEG_23635

3. Acetaldehyde:NAD+ oxidoreductase, EC 1.2.1.3, 1.1.1.70
   H2O + NAD + Acetaldehyde → 2 H+ + NADH + Acetate  (cytosol)
   Genes: EGBHEG_12345

4. aldehyde dehydrogenase, putative / antiquitin, putative, EC 1.2.1.3, 1.1.1.70
   H2O + NADP + Acetaldehyde → 2 H+ + NADPH + Acetate  (cytosol)
   Genes: EGBHEG_12345

5. 3-aminopropanal:NAD+ oxidoreductase, EC 1.2.1.3, 1.1.1.70
   2 H+ + NADH + beta-Alanine ⇌ H2O + NAD + 3-Aminopropanal  (cytosol)
   Genes: EGBHEG_12345

6. Glycerol:NAD+ oxidoreductase, EC 1.1.1.1
   NAD + Glycerol ⇌ H+ + NADH + D-Glyceraldehyde  (cytosol)
   Genes: EGBHEG_00935 or EGBHEG_01455 or EGBHEG_02120 or EGBHEG_03285 or EGBHEG_11475 or EGBHEG_22150 or EGBHEG_23635

7. D-Glyceraldehyde:NAD+ oxidoreductase, EC 1.2.1.3, 1.1.1.70
   H2O + NAD + D-Glyceraldehyde → 2 H+ + NADH + Glycerate  (cytosol)
   Genes: EGBHEG_12345

8. Butanoate:CoA ligase (AMP-forming), EC 6.2.1.3
   ATP + CoA + Butyrate → PPi + H+ + AMP + Butyryl-CoA  (cytosol)

9. Palmitate:CoA ligase (AMP-forming), EC 6.2.1.3
   ATP + CoA + Palmitate → PPi + H+ + AMP + Palmitoyl-CoA  (cytosol)

10. 4-Aminobutyraldehyde:NAD+ oxidoreductase, EC 1.2.1.3, 1.1.1.70
   H2O + NADP + 4-Aminobutanal → 2 H+ + NADPH + GABA  (cytosol)
   Genes: EGBHEG_12345

11. Retinol:NAD+ oxidoreductase, EC 1.1.1.1
   NAD + Retinol ⇌ H+ + NADH + Retinal  (cytosol)
   Genes: EGBHEG_02120 or EGBHEG_22150 or EGBHEG_23635

12. Propane-1,3-diol:NAD+ 1-oxidoreductase, EC 1.1.1.1
   H+ + NADH + Propanal ⇌ NAD + Optal  (cytosol)
   Genes: EGBHEG_02120 or EGBHEG_09470 or EGBHEG_12345 or EGBHEG_22150 or EGBHEG_23635

13. 4-aminobutanal:NAD+ 1-oxidoreductase, EC 1.2.1.3, 1.1.1.70
   H2O + NAD + 4-Aminobutanal → 2 H+ + NADH + GABA  (cytosol)
   Genes: EGBHEG_12345

14. Phenylethylalcohol:NAD+ oxidoreductase, EC 1.1.1.1
   NAD + 2-phenylethanol ⇌ H+ + NADH + alpha-Tolualdehyde  (cytosol)
   Genes: EGBHEG_02120 or EGBHEG_22150 or EGBHEG_23635

15. Indole-3-acetaldehyde:NAD+ oxidoreductase, EC 1.2.1.3, 1.1.1.70
   H2O + NAD + Indoleacetaldehyde ⇌ 2 H+ + NADH + Indoleacetate  (cytosol)
   Genes: EGBHEG_12345

16. 2-Propyn-1-al:NAD+ oxidoreductase, EC 1.2.1.3, 1.1.1.70
   H2O + NAD + 2-Propyn-1-al ⇌ 2 H+ + NADH + Propynoate  (cytosol)
   Genes: EGBHEG_12345

17. D-Glucuronolactone:NAD+ oxidoreductase, EC 1.2.1.3, 1.1.1.70
   2 H2O + NAD + Glucurone → 3 H+ + NADH + D-Glucarate  (cytosol)
   Genes: EGBHEG_12345

18. 4-Trimethylammoniobutanal:NAD+ 1-oxidoreductase, EC 1.2.1.3, 1.1.1.70
   H2O + NAD + 4-Trimethylammoniobutanal ⇌ 2 H+ + NADH + gamma-butyrobetaine  (cytosol)
   Genes: EGBHEG_12345

19. 3,4-Dihydroxyphenylacetaldehyde:NAD+ oxidoreductase, EC 1.2.1.3, 1.1.1.70
   H2O + NAD + Protocatechuatealdehyde ⇌ 2 H+ + NADH + Homoprotocatechuate  (cytosol)
   Genes: EGBHEG_12345

20. (S)-Methylmalonate semialdehyde:NAD+ oxidoreductase, EC 1.2.1.3, 1.1.1.70
   H2O + NAD + 3-Oxo-2-methylpropanoate ⇌ 2 H+ + NADH + Methylmalonate  (cytosol)
   Genes: EGBHEG_12345

21. Imidazole acetaldehyde:NAD+ oxidoreductase, EC 1.2.1.3, 1.1.1.70
   H2O + NAD + Imidazole acetaldehyde ⇌ 2 H+ + NADH + 4-Imidazoleacetate  (cytosol)
   Genes: EGBHEG_12345

22. 4-Hydroxyphenylethanol:NAD+ oxidoreductase, EC 1.1.1.1
   NAD + Tyrosol ⇌ H+ + NADH + 4-Hydroxyphenylacetaldehyde  (cytosol)
   Genes: EGBHEG_02120 or EGBHEG_22150 or EGBHEG_23635

23. rxn03282, EC 1.1.1.1
   NAD + 5beta-Cholestane-3alpha,7alpha,26-triol ⇌ H+ + NADH + 3alpha,7alpha-Dihydroxy-5beta-cholestan-26-al  (cytosol)
   Genes: EGBHEG_02120 or EGBHEG_22150 or EGBHEG_23635

24. 3alpha,7alpha-Dihydroxy-5beta-cholestan-26-al:NAD+ oxidoreductase, EC 1.2.1.3, 1.1.1.70
   H2O + NAD + 3alpha,7alpha-Dihydroxy-5beta-cholestan-26-al ⇌ 2 H+ + NADH + 3alpha,7alpha-Dihydroxy-5beta-cholestanate  (cytosol)
   Genes: EGBHEG_12345

25. 3,4-Dihydroxyphenylethyleneglycol:NAD+ oxidoreductase, EC 1.1.1.1
   NAD + 3,4-Dihydroxyphenylethyleneglycol ⇌ H+ + NADH + 3,4-Dihydroxymandelaldehyde  (cytosol)
   Genes: EGBHEG_02120 or EGBHEG_22150 or EGBHEG_23635

26. 3,4-Dihydroxymandelaldehyde:NAD+ oxidoreductase, EC 1.2.1.3, 1.1.1.70
   H2O + NAD + 3,4-Dihydroxymandelaldehyde ⇌ 2 H+ + NADH + Dihydroxymandelic acid  (cytosol)
   Genes: EGBHEG_12345

27. 3-Methoxy-4-hydroxyphenylglycolaldehyde:NAD+ oxidoreductase, EC 1.2.1.3, 1.1.1.70
   H2O + NAD + 3-Methoxy-4-hydroxyphenylglycolaldehyde ⇌ 2 H+ + NADH + Vanillylmandelic acid  (cytosol)
   Genes: EGBHEG_12345

28. 5-Hydroxyindoleacetaldehyde:NAD+ oxidoreductase, EC 1.2.1.3, 1.1.1.70
   H2O + NAD + 5-Hydroxyindoleacetaldehyde ⇌ 2 H+ + NADH + 5-Hydroxyindoleacetate  (cytosol)
   Genes: EGBHEG_12345

29. N4-Acetylaminobutanal:NAD+ oxidoreductase, EC 1.2.1.3, 1.1.1.70
   H2O + NAD + N4-Acetylaminobutanal ⇌ 2 H+ + NADH + 4-Acetamidobutanoate  (cytosol)
   Genes: EGBHEG_12345

30. Chloroacetaldehyde:NAD+ oxidoreductase, EC 1.2.1.3, 1.1.1.70
   H2O + NAD + 2-Chloroethanal ⇌ 2 H+ + NADH + Chloroacetic acid  (cytosol)
   Genes: EGBHEG_12345

31. 3-Methylbutanol:NAD(P) oxidoreductase, EC 1.1.1.1
   NAD + Isoamyl alcohol ⇌ H+ + NADH + 3-Methylbutanal  (cytosol)
   Genes: EGBHEG_02120 or EGBHEG_22150 or EGBHEG_23635

32. Aldehyde:NAD+ oxidoreductase, EC 1.2.1.3, 1.1.1.70
   H2O + NAD + Perillaldehyde ⇌ 2 H+ + NADH + Perillic acid  (cytosol)
   Genes: EGBHEG_12345

33. 1-hydroxymethylnaphthalene:NAD+ oxidoreductase, EC 1.1.1.1
   NAD + 1-Naphthalenemethanol ⇌ H+ + NADH + 1-Naphthaldehyde  (cytosol)
   Genes: EGBHEG_02120 or EGBHEG_22150 or EGBHEG_23635

34. (2-naphthyl)methanol:NAD+ oxidoreductase, EC 1.1.1.1
   NAD + (2-Naphthyl)methanol ⇌ H+ + NADH + 2-Naphthaldehyde  (cytosol)
   Genes: EGBHEG_02120 or EGBHEG_22150 or EGBHEG_23635

35. Trichloroethanol:NAD+ oxidoreductase, EC 1.1.1.1
   H+ + NADH + Chloral hydrate → H2O + NAD + Trichloroethanol  (cytosol)
   Genes: EGBHEG_02120 or EGBHEG_22150 or EGBHEG_23635

36. FACOAL140(ISO), EC 6.2.1.3
   ATP + CoA + fa1 → PPi + AMP + fa1coa  (cytosol)

37. FACOAL150(anteiso), EC 6.2.1.3
   ATP + CoA + fa4 → PPi + AMP + fa4coa  (cytosol)

38. FACOAL150(ISO), EC 6.2.1.3
   ATP + CoA + fa3 → PPi + AMP + fa3coa  (cytosol)

39. FACOAL160(ISO), EC 6.2.1.3
   ATP + CoA + fa6 → PPi + AMP + fa6coa  (cytosol)

40. FACOAL170(anteiso), EC 6.2.1.3
   ATP + CoA + fa12 → PPi + AMP + fa12coa  (cytosol)

41. FACOAL170(ISO), EC 6.2.1.3
   ATP + CoA + fa11 → PPi + AMP + fa11coa  (cytosol)

42. acyl-coenzyme A ligase, EC 6.2.1.3
   ATP + CoA + Myristic acid → PPi + H+ + AMP + Myristoyl-CoA  (cytosol)

43. fatty-acid-CoA ligase (decanoate transport via vectoral Co-A coupling), EC 6.2.1.3
   ATP [cytosol] + CoA [cytosol] + H+ [extracellular space] + Decanoate [extracellular space] → PPi [cytosol] + 2 H+ [cytosol] + AMP [cytosol] + Decanoyl-CoA [cytosol]

44. fatty-acid-CoA ligase (dodecanoate transport via vectoral Co-A coupling), EC 6.2.1.3
   ATP [cytosol] + CoA [cytosol] + H+ [extracellular space] + ddca [extracellular space] → PPi [cytosol] + 2 H+ [cytosol] + AMP [cytosol] + Lauroyl-CoA [cytosol]

45. fatty-acid-CoA ligase (tetradecanoate transport via vectoral Co-A coupling), EC 6.2.1.3
   ATP [cytosol] + CoA [cytosol] + H+ [extracellular space] + Myristic acid [extracellular space] → PPi [cytosol] + 2 H+ [cytosol] + AMP [cytosol] + Myristoyl-CoA [cytosol]

46. fatty-acid-CoA ligase (tetradecenoate transport via vectoral Co-A coupling), EC 6.2.1.3
   ATP [cytosol] + CoA [cytosol] + H+ [extracellular space] + tetradecenoate [extracellular space] → PPi [cytosol] + H+ [cytosol] + AMP [cytosol] + Tetradecenoyl-CoA [cytosol]

47. fatty-acid-CoA ligase (hexadecanoate transport via vectoral Co-A coupling), EC 6.2.1.3
   ATP [cytosol] + CoA [cytosol] + H+ [extracellular space] + Palmitate [extracellular space] → PPi [cytosol] + 2 H+ [cytosol] + AMP [cytosol] + Palmitoyl-CoA [cytosol]

48. fatty-acid-CoA ligase (hexadecenoate transport via vectoral Co-A coupling), EC 6.2.1.3
   ATP [cytosol] + CoA [cytosol] + H+ [extracellular space] + hexadecenoate [extracellular space] → PPi [cytosol] + H+ [cytosol] + AMP [cytosol] + Hexadecenoyl-CoA [cytosol]

49. fatty-acid-CoA ligase (octadecanoate transport via vectoral Co-A coupling), EC 6.2.1.3
   ATP [cytosol] + CoA [cytosol] + H+ [extracellular space] + ocdca [extracellular space] → PPi [cytosol] + 2 H+ [cytosol] + AMP [cytosol] + strcoa [cytosol]

50. fatty-acid-CoA ligase (octadecenoate transport via vectoral Co-A coupling), EC 6.2.1.3
   ATP [cytosol] + CoA [cytosol] + H+ [extracellular space] + octadecenoate [extracellular space] → PPi [cytosol] + H+ [cytosol] + AMP [cytosol] + Octadecenoyl-CoA [cytosol]

51. fatty-acid-CoA ligase (hexanoate transport via vectoral Co-A coupling), EC 6.2.1.3
   ATP [cytosol] + CoA [cytosol] + H+ [extracellular space] + Hexanoate [extracellular space] → PPi [cytosol] + 2 H+ [cytosol] + AMP [cytosol] + Hexanoyl-CoA [cytosol]

52. fatty-acid-CoA ligase (octanoate transport via vectoral Co-A coupling), EC 6.2.1.3
   ATP [cytosol] + CoA [cytosol] + H+ [extracellular space] + octanoate [extracellular space] → PPi [cytosol] + 2 H+ [cytosol] + AMP [cytosol] + Octanoyl-CoA [cytosol]

53. fatty-acid--CoA ligase (octadecynoate), EC 6.2.1.3
   ATP + CoA + octadecynoate → PPi + AMP + Octadecynoyl-CoA  (cytosol)

54. acyl-coenzyme A ligase, EC 6.2.1.3
   ATP + CoA + ocdca → PPi + H+ + AMP + strcoa  (cytosol)

55. acyl-coenzyme A ligase, EC 6.2.1.3
   ATP + CoA + ddca → PPi + H+ + AMP + Lauroyl-CoA  (cytosol)

56. fatty-acid--CoA ligase (decanoate), peroxisomal, EC 6.2.1.3
   ATP + CoA + Decanoate → PPi + H+ + AMP + Decanoyl-CoA  (cytosol)

57. 1-octanal dehydrogenase (NAD+), EC 1.2.1.3, 1.1.1.70
   H2O + NAD + octanal ⇌ 2 H+ + NADH + octanoate  (cytosol)
   Genes: EGBHEG_12345

58. octanoyl-CoA ligase, EC 6.2.1.3
   ATP + CoA + octanoate → PPi + H+ + AMP + Octanoyl-CoA  (cytosol)

59. fatty aldehyde dehydrogenase, EC 1.2.1.3, 1.1.1.70
   H2O + NAD + 1-Octanal ⇌ 2 H+ + NADH + octanoate  (cytosol)
   Genes: EGBHEG_12345

60. fatty-acid--CoA ligase (Iso-C16:1), EC 6.2.1.3
   ATP + CoA + Fatty acid (Iso-C16:1) ⇌ PPi + H+ + AMP + Iso-C16:1 CoA  (cytosol)

61. fatty-acid--CoA ligase (anteiso-C17:1), EC 6.2.1.3
   ATP + CoA + Fatty acid (Anteiso-C17:1) ⇌ PPi + H+ + AMP + Anteiso-C17:1 CoA  (cytosol)

62. fatty-acid--CoA ligase (Iso-C17:1), EC 6.2.1.3
   ATP + CoA + Fatty acid (Iso-C17:1) ⇌ PPi + H+ + AMP + Iso-C17:1 CoA  (cytosol)

63. fatty-acid--CoA ligase (Iso-C14:0), EC 6.2.1.3
   ATP + CoA + fa1 → PPi + AMP + Iso-C14:0 CoA  (cytosol)

64. fatty-acid--CoA ligase (anteiso-C15:0), EC 6.2.1.3
   ATP + CoA + fa4 → PPi + AMP + Anteiso-C15:0 CoA  (cytosol)

65. fatty-acid--CoA ligase (Iso-C15:0), EC 6.2.1.3
   ATP + CoA + fa3 → PPi + AMP + Iso-C15:0 CoA  (cytosol)

66. fatty-acid--CoA ligase (Iso-C16:0), EC 6.2.1.3
   ATP + CoA + fa6 → PPi + AMP + Iso-C16:0 CoA  (cytosol)

67. fatty-acid--CoA ligase (Iso-C17:0), EC 6.2.1.3
   ATP + CoA + fa11 → PPi + AMP + Iso-C17:0 CoA  (cytosol)

68. alcophosphamide:NAD+ oxidoreductase, EC 1.1.1.1
   H+ + NADH + Aldophosphamide ⇌ NAD + Alcophosphamide  (cytosol)
   Genes: EGBHEG_02120 or EGBHEG_22150 or EGBHEG_23635

69. 2-phenyl-1,3-propanediol monocarbamate:NAD+ oxidoreductase, EC 1.1.1.1
   NAD + 2-Phenyl-1,3-propanediol monocarbamate ⇌ H+ + NADH + 3-Carbamoyl-2-phenylpropionaldehyde  (cytosol)
   Genes: EGBHEG_02120 or EGBHEG_22150 or EGBHEG_23635

70. 4-hydroxy-5-phenyltetrahydro-1,3-oxazin-2-one:NAD+ oxidoreductase, EC 1.1.1.1
   NAD + 4-Hydroxy-5-phenyltetrahydro-1,3-oxazin-2-one ⇌ H+ + NADH + 5-Phenyl-1,3-oxazinane-2,4-dione  (cytosol)
   Genes: EGBHEG_02120 or EGBHEG_22150 or EGBHEG_23635

71. acyl coa transferase (c18:1(c9)), EC 6.2.1.3
   ATP + CoA + Oleate → PPi + H+ + AMP + cis-octadec-9-enoyl-coa  (cytosol)

72. trans-3-Chloro-2-propene-1-ol:NAD+ oxidoreductase, EC 1.1.1.1
   NAD + trans-3-Chloro-2-propene-1-ol ⇌ H+ + NADH + 3-Chloroallyl aldehyde  (cytosol)
   Genes: EGBHEG_02120 or EGBHEG_22150 or EGBHEG_23635

73. cis-3-Chloro-2-propene-1-ol:NAD+ oxidoreductase, EC 1.1.1.1
   NAD + cis-3-Chloro-2-propene-1-ol ⇌ H+ + NADH + cis-3-Chloroallyl aldehyde  (cytosol)
   Genes: EGBHEG_02120 or EGBHEG_22150 or EGBHEG_23635

74. 3-Butyn-1-al:NAD+ oxidoreductase, EC 1.2.1.3, 1.1.1.70
   H2O + NAD + 3-Butyn-1-al ⇌ 2 H+ + NADH + 3-Butynoate  (cytosol)
   Genes: EGBHEG_12345

75. ALDEHYDE DEHYDROGENASE, EC 1.2.1.3, 1.1.1.70
   H2O + NAD + 2-Oxopropanal → 2 H+ + Pyruvate + NADH  (cytosol)
   Genes: EGBHEG_12345

Subsystem: phytol degradation